One subsystem of NT5075 (franciscozorrilla/melanie_screen_GEMs), a genome-scale metabolic model of an organism or community that the file does not name: 77 reactions and 41 genes.
The model file names no subsystems; reactions are grouped by the subsystem or pathway that their identifiers have in BiGG, VMH, KEGG or MetaCyc, so a group may be only a fragment of its pathway.

1. Adenosine deaminase, EC 3.5.4.4
   Adenosine + H+ + H2O => Inosine + Ammonium  (cytosol)
   Genes: NC_012780_1_456

2. Insosine kinase, EC 2.7.1.73
   ATP + Inosine => ADP + H+ + IMP  (cytosol)

3. Adenylate kinase, EC 2.7.4.3
   AMP + ATP <=> 2 ADP  (cytosol)
   Genes: NC_012778_1_300

4. Adentylate kinase (GTP), EC 2.7.4.4
   AMP + GTP <=> ADP + GDP  (cytosol)
   Genes: NC_012778_1_15 or NC_012778_1_300

5. Adenylate cyclase, EC 4.6.1.1
   ATP => CAMP + Diphosphate  (cytosol)

6. 3',5'-cyclic-nucleotide phosphodiesterase, EC 3.1.4.53
   CAMP + H2O => AMP + H+  (cytosol)
   Genes: NC_012780_1_120

7. Adenosine kinase, EC 2.7.1.74
   Adenosine + ATP => ADP + AMP + H+  (cytosol)
   Genes: NC_012778_1_300

8. ATP amine hydrolysis (spontaneous), EC 3.5.4.18
   ATP + H+ + H2O => ITP + Ammonium  (cytosol)
   Genes: none (spontaneous)

9. Adentylate kinase (ITP)
   AMP + ITP <=> ADP + IDP  (cytosol)
   Genes: NC_012778_1_300

10. Nucleoside-triphosphatase (ITP), EC 3.6.1.5
   H2O + ITP => H+ + IDP + Phosphate  (cytosol)
   Genes: NC_012778_1_665

11. Nucleoside triphosphate pyrophosphorylase (itp), EC 3.6.1.8
   H2O + ITP => H+ + IMP + Diphosphate  (cytosol)
   Genes: NC_012778_1_366

12. Cytidine deaminase, EC 3.5.4.5
   Cytidine + H+ + H2O => Ammonium + Uridine  (cytosol)
   Genes: NC_012778_1_901

13. Pyrimidine-nucleoside phosphorylase (uracil), EC 2.4.2.3
   Phosphate + Uridine <=> Alpha-D-Ribose 1-phosphate + Uracil  (cytosol)
   Genes: NC_012778_1_1040

14. Purine-nucleoside phosphorylase (Adenosine), EC 2.4.2.1
   Adenosine + Phosphate <=> Adenine + Alpha-D-Ribose 1-phosphate  (cytosol)
   Genes: NC_012778_1_892

15. Adenine phosphoribosyltransferase, EC 2.4.2.8
   Adenine + 5-Phospho-alpha-D-ribose 1-diphosphate => AMP + Diphosphate  (cytosol)
   Genes: NC_012778_1_891

16. Purine-nucleoside phosphorylase (Deoxyadenosine), EC 2.4.2.1
   Deoxyadenosine + Phosphate <=> 2-Deoxy-D-ribose 1-phosphate + Adenine  (cytosol)
   Genes: NC_012778_1_892

17. Deoxyuridine phosphorylase, EC 2.4.2.4
   Deoxyuridine + Phosphate <=> 2-Deoxy-D-ribose 1-phosphate + Uracil  (cytosol)
   Genes: NC_012778_1_1040 or NC_012778_1_892

18. Purine-nucleoside phosphorylase (Deoxyguanosine), EC 2.4.2.4
   Deoxyguanosine + Phosphate <=> 2-Deoxy-D-ribose 1-phosphate + Guanine  (cytosol)

19. Purine-nucleoside phosphorylase (Deoxyinosine), EC 2.4.2.4
   Deoxyinosine + Phosphate <=> 2-Deoxy-D-ribose 1-phosphate + Hypoxanthine  (cytosol)

20. Thymidine phosphorylase, EC 2.4.2.4
   Phosphate + Thymidine <=> 2-Deoxy-D-ribose 1-phosphate + Thymine  (cytosol)
   Genes: NC_012778_1_1040

21. Hypoxanthine dehydrogenase, EC 1.17.1.4
   H2O + Hypoxanthine + NAD+ => H+ + NADH + Xanthine  (cytosol)
   Genes: NC_012778_1_1407 or NC_012778_1_1408

22. Xanthine phosphoribosyltransferase, EC 2.4.2.8
   5-Phospho-alpha-D-ribose 1-diphosphate + Xanthine => Diphosphate + Xanthosine 5'-phosphate  (cytosol)
   Genes: NC_012778_1_1405

23. Hypoxanthine phosphoribosyltransferase (Hypoxanthine), EC 2.4.2.8
   Hypoxanthine + 5-Phospho-alpha-D-ribose 1-diphosphate => IMP + Diphosphate  (cytosol)
   Genes: NC_012778_1_1758

24. Guanine phosphoribosyltransferase, EC 2.4.2.8
   Guanine + 5-Phospho-alpha-D-ribose 1-diphosphate => GMP + Diphosphate  (cytosol)
   Genes: NC_012778_1_1758 or NC_012778_1_891

25. Guanylate kinase (GMP:ATP), EC 2.7.4.8
   ATP + GMP <=> ADP + GDP  (cytosol)
   Genes: NC_012778_1_1056 or NC_012778_1_15 or NC_012778_1_334

26. Uracil phosphoribosyltransferase, EC 2.4.2.9
   5-Phospho-alpha-D-ribose 1-diphosphate + Uracil => Diphosphate + UMP  (cytosol)
   Genes: NC_012778_1_1181

27. UMP kinase, EC 2.7.4.4
   ATP + UMP <=> ADP + UDP  (cytosol)
   Genes: NC_012778_1_787 or NC_012778_1_857

28. Uridine kinase  ATPUridine, EC 2.7.1.48
   ATP + Uridine => ADP + H+ + UMP  (cytosol)
   Genes: NC_012778_1_626

29. Uridine kinase (GTP:Uridine), EC 2.7.1.48
   GTP + Uridine => GDP + H+ + UMP  (cytosol)
   Genes: NC_012778_1_626

30. Cytidine kinase (GTP), EC 2.7.1.48
   Cytidine + GTP => CMP + GDP + H+  (cytosol)
   Genes: NC_012778_1_626

31. Cytidylate kinase (CMP), EC 2.7.4.25
   ATP + CMP <=> ADP + CDP  (cytosol)
   Genes: NC_012778_1_857

32. Ribonucleoside-diphosphate reductase (CDP), EC 1.17.4.1
   CDP + Reduced thioredoxin => DCDP + H2O + Oxidized thioredoxin  (cytosol)
   Genes: NC_012780_1_48

33. Cytidylate kinase (dCMP), EC 2.7.4.25
   ATP + DCMP <=> ADP + DCDP  (cytosol)
   Genes: NC_012778_1_857

34. Deoxyadenylate kinase, EC 2.7.4.3
   ATP + DAMP <=> ADP + DADP  (cytosol)
   Genes: NC_012778_1_300 or NC_012778_1_65

35. Diguanylate cyclase
   2 GTP => 2 Diphosphate + Cyclic diguanosine monophosphate  (cytosol)
   Genes: NC_012778_1_1295 or NC_012778_1_1325 or NC_012778_1_1416 or NC_012778_1_1903 or NC_012778_1_483 or NC_012778_1_554 or NC_012780_1_200 or NC_012780_1_553 or NC_012780_1_564 or NC_012780_1_600 or NC_012780_1_601

36. GTP amine hydrolysis (spontaneous)
   GTP + H+ + H2O => Ammonium + XTP  (cytosol)
   Genes: none (spontaneous)

37. Nucleoside triphosphate pyrophosphorylase (xtp), EC 3.6.1.66
   H2O + XTP => H+ + Diphosphate + Xanthosine 5'-phosphate  (cytosol)
   Genes: NC_012778_1_366

38. Linear diguanylate phosphodiesterase
   H2O + 5-Phosphoguanylyl(3->5)guanosine => 2 GMP + H+  (cytosol)

39. Nucleoside-diphosphate kinase (ATP:UDP), EC 2.7.4.6
   ATP + UDP <=> ADP + UTP  (cytosol)

40. Ribonucleoside triphosphate reductase  UTP, EC 1.17.4.2
   Reduced thioredoxin + UTP => DUTP + H2O + Oxidized thioredoxin  (cytosol)
   Genes: NC_012778_1_1472

41. DUTP diphosphatase, EC 3.6.1.23
   DUTP + H2O => DUMP + H+ + Diphosphate  (cytosol)
   Genes: NC_012780_1_448

42. 5'-nucleotidase (dUMP), EC 3.1.3.89
   DUMP + H2O => Deoxyuridine + Phosphate  (cytosol)
   Genes: NC_012778_1_1171

43. Thymidylate synthase, EC 2.1.1.45
   DUMP + 5,10-Methylenetetrahydrofolate => 7,8-Dihydrofolate + DTMP  (cytosol)
   Genes: NC_012782_1_35

44. DTMP kinase, EC 2.7.4.9
   ATP + DTMP <=> ADP + DTDP  (cytosol)

45. Nucleoside-diphosphate kinase (ATP:dTDP), EC 2.7.4.6
   ATP + DTDP <=> ADP + DTTP  (cytosol)

46. 5'-nucleotidase (dTMP), EC 3.1.3.89
   DTMP + H2O => Phosphate + Thymidine  (cytosol)
   Genes: NC_012778_1_1171

47. Uridylate kinase (dUMP), EC 2.7.4.9
   ATP + DUMP <=> ADP + DUDP  (cytosol)
   Genes: NC_012778_1_787 or NC_012778_1_857

48. Ribonucleoside-triphosphate reductase (UTP) (flavodoxin)
   UTP + Flavodoxin (reduced) - obsolete => DUTP + H2O + Flavodoxin (oxidized) - obsolete  (cytosol)
   Genes: NC_012778_1_1472 or (NC_012778_1_1472 and NC_012780_1_447)

49. Ribonucleoside-triphosphate reductase (UTP) (flavodoxin)
   2 Flavodoxin reduced + 2 H+ + UTP => DUTP + 2 Flavodoxin semi oxidized + H2O  (cytosol)
   Genes: NC_012778_1_1472 or (NC_012778_1_1472 and NC_012780_1_447)

50. Nicotinate-nucleotide adenylyltransferase, EC 2.7.7.18
   ATP + H+ + Nicotinate D-ribonucleotide <=> Deamino-NAD+ + Diphosphate  (cytosol)
   Genes: NC_012778_1_939

51. 5'-nucleotidase (dCMP), EC 3.1.3.89
   DCMP + H2O => Deoxycytidine + Phosphate  (cytosol)
   Genes: NC_012778_1_1171

52. Deoxycytidine deaminase, EC 3.5.4.5
   Deoxycytidine + H+ + H2O => Deoxyuridine + Ammonium  (cytosol)
   Genes: NC_012778_1_901

53. 5'-nucleotidase (dAMP), EC 3.1.3.89
   DAMP + H2O => Deoxyadenosine + Phosphate  (cytosol)
   Genes: NC_012778_1_1171

54. Deoxyadenosine deaminase, EC 3.5.4.4
   Deoxyadenosine + H+ + H2O => Deoxyinosine + Ammonium  (cytosol)
   Genes: NC_012780_1_456

55. Nucleoside-triphosphatase (GTP), EC 3.6.5.6
   GTP + H2O => GDP + H+ + Phosphate  (cytosol)
   Genes: NC_012778_1_665

56. Nucleoside-triphosphatase (CTP), EC 3.6.1.5
   CTP + H2O => CDP + H+ + Phosphate  (cytosol)
   Genes: NC_012778_1_665

57. Nucleoside triphosphate pyrophosphorylase (gtp), EC 3.6.1.8
   GTP + H2O => GMP + H+ + Diphosphate  (cytosol)
   Genes: NC_012780_1_322

58. Pyruvate kinase(2), EC 2.7.1.40
   H+ + Phosphoenolpyruvate + UDP => Pyruvate + UTP  (cytosol)

59. Ribonucleoside-diphosphate reductase (ADP), EC 1.17.4.1
   ADP + Reduced thioredoxin => DADP + H2O + Oxidized thioredoxin  (cytosol)
   Genes: NC_012780_1_48

60. Ribonucleoside-diphosphate reductase (GDP), EC 1.17.4.1
   GDP + Reduced thioredoxin => DGDP + H2O + Oxidized thioredoxin  (cytosol)
   Genes: NC_012780_1_48

61. Deoxyguanylate kinase (dGMP:ATP), EC 2.7.4.8
   ATP + DGMP <=> ADP + DGDP  (cytosol)
   Genes: NC_012778_1_1056 or NC_012778_1_15 or NC_012778_1_334

62. Ribonucleoside-diphosphate reductase (UDP), EC 1.17.4.1
   Reduced thioredoxin + UDP => DUDP + H2O + Oxidized thioredoxin  (cytosol)
   Genes: NC_012780_1_48

63. Ribonucleoside triphosphate reductase  ATP, EC 1.17.4.2
   ATP + Reduced thioredoxin => DATP + H2O + Oxidized thioredoxin  (cytosol)
   Genes: NC_012778_1_1472

64. DATP amine hydrolysis (spontaneous)
   DATP + H+ + H2O => DITP + Ammonium  (cytosol)
   Genes: none (spontaneous)

65. Nucleoside triphosphate pyrophosphorylase (ditp), EC 3.6.1.66
   DITP + H2O => DIMP + H+ + Diphosphate  (cytosol)
   Genes: NC_012778_1_366

66. 5'-nucleotidase (dIMP)
   DIMP + H2O => Deoxyinosine + Phosphate  (cytosol)
   Genes: NC_012778_1_1171

67. Ribonucleoside-triphosphate reductase (ATP) (flavodoxin)
   ATP + Flavodoxin (reduced) - obsolete => DATP + H2O + Flavodoxin (oxidized) - obsolete  (cytosol)
   Genes: NC_012778_1_1472 or (NC_012778_1_1472 and NC_012780_1_447)

68. Ribonucleoside-triphosphate reductase (ATP) (flavodoxin)
   ATP + 2 Flavodoxin reduced + 2 H+ => DATP + 2 Flavodoxin semi oxidized + H2O  (cytosol)
   Genes: NC_012778_1_1472 or (NC_012778_1_1472 and NC_012780_1_447)

69. Ribonucleoside triphosphate reductase  GTP, EC 1.17.4.2
   GTP + Reduced thioredoxin => DGTP + H2O + Oxidized thioredoxin  (cytosol)
   Genes: NC_012778_1_1472

70. Nucleoside triphosphate pyrophosphorylase (dgtp), EC 3.6.1.19
   DGTP + H2O => DGMP + H+ + Diphosphate  (cytosol)
   Genes: NC_012780_1_322

71. 5'-nucleotidase (dGMP), EC 3.1.3.89
   DGMP + H2O => Deoxyguanosine + Phosphate  (cytosol)
   Genes: NC_012778_1_1171

72. Nucleoside triphosphate tripolyhydrolase, EC 3.1.5.1
   DGTP + H2O => Deoxyguanosine + Inorganic triphosphate  (cytosol)
   Genes: NC_012778_1_622

73. Ribonucleoside-triphosphate reductase (GTP) (flavodoxin)
   GTP + Flavodoxin (reduced) - obsolete => DGTP + H2O + Flavodoxin (oxidized) - obsolete  (cytosol)
   Genes: NC_012778_1_1472 or (NC_012778_1_1472 and NC_012780_1_447)

74. Ribonucleoside-triphosphate reductase (GTP) (flavodoxin)
   2 Flavodoxin reduced + GTP + 2 H+ => DGTP + 2 Flavodoxin semi oxidized + H2O  (cytosol)
   Genes: NC_012778_1_1472 or (NC_012778_1_1472 and NC_012780_1_447)

75. Ribonucleoside triphosphate reductase  CTP, EC 1.17.4.2
   CTP + Reduced thioredoxin => DCTP + H2O + Oxidized thioredoxin  (cytosol)
   Genes: NC_012778_1_1472

76. Ribonucleoside-triphosphate reductase (CTP) (flavodoxin)
   CTP + Flavodoxin (reduced) - obsolete => DCTP + H2O + Flavodoxin (oxidized) - obsolete  (cytosol)
   Genes: NC_012778_1_1472 or (NC_012778_1_1472 and NC_012780_1_447)

77. Ribonucleoside-triphosphate reductase (CTP) (flavodoxin)
   CTP + 2 Flavodoxin reduced + 2 H+ => DCTP + 2 Flavodoxin semi oxidized + H2O  (cytosol)
   Genes: NC_012778_1_1472 or (NC_012778_1_1472 and NC_012780_1_447)

Subsystem: Nucleotide Salvage Pathway